A KEGG organism pathway
Organism: Methanobrevibacter sp. TLL-48-HuF1 (Prokaryotes > Archaea > Methanobacteriota > Methanobrevibacter) (part 2 of 4)
Projected from a reference pathway through KEGG orthologs, so not all of it need apply to this organism.

## Reaction sequence 16
4. dTDP-4-dehydro-beta-L-rhamnose <=> dTDP-L-rhamnose. dTDP-L-rhamnose + NADP+ <=> dTDP-4-dehydro-beta-L-rhamnose + NADPH + H+ (R02777, EC 1.1.1.133). Catalysed by dTDP-4-dehydrorhamnose reductase: rfbD (K4897_04800).

## Reaction sequence 17
1. D-Fructose 6-phosphate <=> D-Glucosamine 6-phosphate. L-Glutamine + D-Fructose 6-phosphate <=> L-Glutamate + D-Glucosamine 6-phosphate (R00768, EC 2.6.1.16). Catalysed by glutamine---fructose-6-phosphate transaminase (isomerizing): glmS (K4897_08630).
2. D-Glucosamine 6-phosphate <=> alpha-D-Glucosamine 1-phosphate. alpha-D-Glucosamine 1-phosphate <=> D-Glucosamine 6-phosphate (R02060, EC 5.4.2.10). Catalysed by phosphoglucosamine mutase: glmM (K4897_03860).
3. alpha-D-Glucosamine 1-phosphate <=> N-Acetyl-alpha-D-glucosamine 1-phosphate. Acetyl-CoA + alpha-D-Glucosamine 1-phosphate <=> CoA + N-Acetyl-alpha-D-glucosamine 1-phosphate (R05332, EC 2.3.1.157). Catalysed by UDP-N-acetylglucosamine diphosphorylase / glucose-1-phosphate thymidylyltransferase / UDP-N-acetylgalactosamine diphosphorylase / glucosamine-1-phosphate N-acetyltransferase / galactosamine-1-phosphate N-acetyltransferase: K4897_03855.
4. N-Acetyl-alpha-D-glucosamine 1-phosphate <=> UDP-N-acetyl-alpha-D-glucosamine. UTP + N-Acetyl-alpha-D-glucosamine 1-phosphate <=> Diphosphate + UDP-N-acetyl-alpha-D-glucosamine (R00416, EC 2.7.7.23). Catalysed by UDP-N-acetylglucosamine diphosphorylase / glucose-1-phosphate thymidylyltransferase / UDP-N-acetylgalactosamine diphosphorylase / glucosamine-1-phosphate N-acetyltransferase / galactosamine-1-phosphate N-acetyltransferase: K4897_03855.

## Reaction sequence 18
1. 5-(2-Hydroxyethyl)-4-methylthiazole <=> 4-Methyl-5-(2-phosphooxyethyl)thiazole. ATP + 5-(2-Hydroxyethyl)-4-methylthiazole <=> ADP + 4-Methyl-5-(2-phosphooxyethyl)thiazole (R04448, EC 2.7.1.50). Catalysed by hydroxyethylthiazole kinase: thiM (K4897_06895).
2. New starting compound: 4-Amino-5-hydroxymethyl-2-methylpyrimidine <=> 4-Amino-2-methyl-5-(phosphooxymethyl)pyrimidine. ATP + 4-Amino-5-hydroxymethyl-2-methylpyrimidine <=> ADP + 4-Amino-2-methyl-5-(phosphooxymethyl)pyrimidine (R03471, EC 2.7.1.49). Catalysed by hydroxymethylpyrimidine/phosphomethylpyrimidine kinase: thiD (K4897_01940).
3. 4-Amino-2-methyl-5-(phosphooxymethyl)pyrimidine <=> 4-Amino-5-hydroxymethyl-2-methylpyrimidine diphosphate. ATP + 4-Amino-2-methyl-5-(phosphooxymethyl)pyrimidine <=> ADP + 4-Amino-5-hydroxymethyl-2-methylpyrimidine diphosphate (R04509, EC 2.7.4.7). Catalysed by hydroxymethylpyrimidine/phosphomethylpyrimidine kinase: thiD.
4. 4-Amino-5-hydroxymethyl-2-methylpyrimidine diphosphate + 4-Methyl-5-(2-phosphooxyethyl)thiazole <=> Thiamin monophosphate. 4-Amino-5-hydroxymethyl-2-methylpyrimidine diphosphate + 4-Methyl-5-(2-phosphooxyethyl)thiazole <=> Diphosphate + Thiamin monophosphate (R03223, EC 2.5.1.3). Catalysed by thiamine-phosphate pyrophosphorylase: thiE (K4897_06890).

## Reaction sequence 19
1. Dimethylallyl diphosphate + Isopentenyl diphosphate <=> Geranyl diphosphate. Dimethylallyl diphosphate + Isopentenyl diphosphate <=> Diphosphate + Geranyl diphosphate (R01658, EC 2.5.1.1). Catalysed by geranylgeranyl diphosphate synthase, type I: K4897_08040.
2. Geranyl diphosphate + Isopentenyl diphosphate <=> trans,trans-Farnesyl diphosphate. Geranyl diphosphate + Isopentenyl diphosphate <=> Diphosphate + trans,trans-Farnesyl diphosphate (R02003, EC 2.5.1.10). Catalysed by geranylgeranyl diphosphate synthase, type I: K4897_08040.
3. trans,trans-Farnesyl diphosphate + Isopentenyl diphosphate <=> Geranylgeranyl diphosphate. trans,trans-Farnesyl diphosphate + Isopentenyl diphosphate <=> Diphosphate + Geranylgeranyl diphosphate (R02061, EC 2.5.1.29). Catalysed by geranylgeranyl diphosphate synthase, type I: K4897_08040.

## Reaction sequence 20
1. D-Fructose 6-phosphate <=> D-arabino-Hex-3-ulose 6-phosphate. D-arabino-Hex-3-ulose 6-phosphate <=> D-Fructose 6-phosphate (R05339, EC 5.3.1.27). Catalysed by 6-phospho-3-hexuloisomerase: hxlB (K4897_04350).
2. D-arabino-Hex-3-ulose 6-phosphate <=> D-Ribulose 5-phosphate. D-Ribulose 5-phosphate + Formaldehyde <=> D-arabino-Hex-3-ulose 6-phosphate (R05338, EC 4.1.2.43). Catalysed by 3-hexulose-6-phosphate synthase: K4897_02645; bifunctional enzyme Fae/Hps: K4897_05320.
3. D-Ribulose 5-phosphate <=> D-Ribose 5-phosphate. D-Ribose 5-phosphate <=> D-Ribulose 5-phosphate (R01056, EC 5.3.1.6). Catalysed by ribose 5-phosphate isomerase A: rpiA (K4897_01915).

## Reaction sequence 21 (genes listed for only part of it)
1. Pyruvate + Thiamin diphosphate => 2-(alpha-Hydroxyethyl)thiamine diphosphate. Pyruvate + Thiamin diphosphate <=> 2-(alpha-Hydroxyethyl)thiamine diphosphate + CO2 (R00014, EC 2.2.1.6). Catalysed by acetolactate synthase I/II/III large subunit: K4897_04000, K4897_05260; acetolactate synthase I/III small subunit: ilvN.
2. 2-(alpha-Hydroxyethyl)thiamine diphosphate + Enzyme N6-(lipoyl)lysine => [Dihydrolipoyllysine-residue acetyltransferase] S-acetyldihydrolipoyllysine + Thiamin diphosphate. Reaction R03270. No gene is listed for this step.
3. [Dihydrolipoyllysine-residue acetyltransferase] S-acetyldihydrolipoyllysine => Acetyl-CoA + Enzyme N6-(dihydrolipoyl)lysine. Reaction R02569. No gene is listed for this step.
* Alternative to steps 1-3: Pyruvate <=> Acetyl-CoA. Pyruvate + CoA + NAD+ <=> Acetyl-CoA + CO2 + NADH + H+ (R00209, EC 1.2.1.104). Catalysed by dihydrolipoyl dehydrogenase: K4897_03755. Alternatively: 2 Reduced ferredoxin + Acetyl-CoA + CO2 + 2 H+ <=> 2 Oxidized ferredoxin + Pyruvate + CoA (R01196, EC 1.2.7.1, 1.2.7.11). Catalysed by pyruvate ferredoxin oxidoreductase alpha subunit: porA (K4897_03365); pyruvate ferredoxin oxidoreductase beta subunit: K4897_03370; pyruvate ferredoxin oxidoreductase delta subunit: K4897_03360; pyruvate ferredoxin oxidoreductase gamma subunit: K4897_03355; 2-oxoglutarate/2-oxoacid ferredoxin oxidoreductase subunit alpha: K4897_06840; 2-oxoglutarate/2-oxoacid ferredoxin oxidoreductase subunit beta: K4897_06845.
4. Enzyme N6-(dihydrolipoyl)lysine <=> Enzyme N6-(lipoyl)lysine. Enzyme N6-(dihydrolipoyl)lysine + NAD+ <=> Enzyme N6-(lipoyl)lysine + NADH + H+ (R07618, EC 1.8.1.4). Catalysed by dihydrolipoyl dehydrogenase: K4897_03755.

## Reaction sequence 22
1. Phosphatidylethanolamine <=> Phosphatidyl-N-methylethanolamine. S-Adenosyl-L-methionine + Phosphatidylethanolamine <=> S-Adenosyl-L-homocysteine + Phosphatidyl-N-methylethanolamine (R02056, EC 2.1.1.17). Catalysed by phosphatidylethanolamine/phosphatidyl-N-methylethanolamine N-methyltransferase: K4897_00545.
2. Phosphatidyl-N-methylethanolamine <=> Phosphatidyl-N-dimethylethanolamine. S-Adenosyl-L-methionine + Phosphatidyl-N-methylethanolamine <=> S-Adenosyl-L-homocysteine + Phosphatidyl-N-dimethylethanolamine (R03424, EC 2.1.1.71). Catalysed by phosphatidylethanolamine/phosphatidyl-N-methylethanolamine N-methyltransferase: K4897_00545.
3. Phosphatidyl-N-dimethylethanolamine <=> Phosphatidylcholine. S-Adenosyl-L-methionine + Phosphatidyl-N-dimethylethanolamine <=> S-Adenosyl-L-homocysteine + Phosphatidylcholine (R01320, EC 2.1.1.71). Catalysed by phosphatidylethanolamine/phosphatidyl-N-methylethanolamine N-methyltransferase: K4897_00545.

## Reaction sequence 23
1. Carbamoyl phosphate + L-Ornithine <=> L-Citrulline. Carbamoyl phosphate + L-Ornithine <=> Orthophosphate + L-Citrulline (R01398, EC 2.1.3.3). Catalysed by ornithine carbamoyltransferase: argF (K4897_05255).
2. L-Citrulline + L-Aspartate <=> N-(L-Arginino)succinate. ATP + L-Citrulline + L-Aspartate <=> AMP + Diphosphate + N-(L-Arginino)succinate (R01954, EC 6.3.4.5). Catalysed by argininosuccinate synthase: K4897_06040.
3. N-(L-Arginino)succinate <=> L-Arginine + Fumarate. N-(L-Arginino)succinate <=> Fumarate + L-Arginine (R01086, EC 4.3.2.1). Catalysed by argininosuccinate lyase: argH (K4897_01420).

## Reaction sequence 24
1. L-Serine <=> O-Acetyl-L-serine. L-Serine + Acetyl-CoA <=> O-Acetyl-L-serine + CoA (R00586, EC 2.3.1.30). Catalysed by serine O-acetyltransferase: cysE (K4897_01845).
2. O-Acetyl-L-serine + Hydrogen sulfide <=> L-Cysteine. O-Acetyl-L-serine + Hydrogen sulfide <=> L-Cysteine + Acetate (R00897, EC 2.5.1.47). Catalysed by cysteine synthase: cysK (K4897_01850).

## Reaction sequence 25
1. UDP-N-acetyl-alpha-D-glucosamine <=> UDP-N-acetyl-D-mannosamine (R00420, EC 5.1.3.14). Catalysed by UDP-N-acetylglucosamine 2-epimerase (non-hydrolysing): wecB (K4897_07215).
2. UDP-N-acetyl-D-mannosamine <=> UDP-N-acetyl-D-mannosaminouronate. UDP-N-acetyl-D-mannosamine + 2 NAD+ + H2O <=> UDP-N-acetyl-D-mannosaminouronate + 2 NADH + 2 H+ (R03317, EC 1.1.1.336). Catalysed by UDP-N-acetyl-D-mannosaminuronic acid dehydrogenase: K4897_04805, K4897_08860.

## Reaction sequence 26
1. UDP-glucose <=> UDP-alpha-D-galactose (R00291, EC 5.1.3.2). Catalysed by UDP-glucose 4-epimerase: galE (K4897_00045), K4897_02150.
2. UDP-alpha-D-galactose <=> UDP-alpha-D-galactofuranose (R00505, EC 5.4.99.9). Catalysed by UDP-galactopyranose mutase: glf (K4897_08360).

## Reaction sequence 27 (genes listed for only part of it)
1. 5-Phospho-alpha-D-ribose 1-diphosphate <=> 1-(5-Phospho-D-ribosyl)-ATP. 1-(5-Phospho-D-ribosyl)-ATP + Diphosphate <=> ATP + 5-Phospho-alpha-D-ribose 1-diphosphate (R01071, EC 2.4.2.17). Catalysed by ATP phosphoribosyltransferase: hisG (K4897_05030).
2. 1-(5-Phospho-D-ribosyl)-ATP <=> Phosphoribosyl-AMP. 1-(5-Phospho-D-ribosyl)-ATP + H2O <=> Phosphoribosyl-AMP + Diphosphate (R04035, EC 3.6.1.31). Catalysed by phosphoribosyl-ATP pyrophosphohydrolase: K4897_05925.
3. Phosphoribosyl-AMP <=> 5-(5-Phospho-D-ribosylaminoformimino)-1-(5-phosphoribosyl)-imidazole-4-carboxamide. Phosphoribosyl-AMP + H2O <=> 5-(5-Phospho-D-ribosylaminoformimino)-1-(5-phosphoribosyl)-imidazole-4-carboxamide (R04037, EC 3.5.4.19). Catalysed by phosphoribosyl-AMP cyclohydrolase: hisI (K4897_05480).
4. 5-(5-Phospho-D-ribosylaminoformimino)-1-(5-phosphoribosyl)-imidazole-4-carboxamide <=> N-(5'-Phospho-D-1'-ribulosylformimino)-5-amino-1-(5''-phospho-D-ribosyl)-4-imidazolecarboxamide (R04640, EC 5.3.1.16). Catalysed by phosphoribosylformimino-5-aminoimidazole carboxamide ribotide isomerase: K4897_07190, K4897_09060.
5. N-(5'-Phospho-D-1'-ribulosylformimino)-5-amino-1-(5''-phospho-D-ribosyl)-4-imidazolecarboxamide <=> D-erythro-1-(Imidazol-4-yl)glycerol 3-phosphate. N-(5'-Phospho-D-1'-ribulosylformimino)-5-amino-1-(5''-phospho-D-ribosyl)-4-imidazolecarboxamide + L-Glutamine <=> D-erythro-1-(Imidazol-4-yl)glycerol 3-phosphate + 1-(5'-Phosphoribosyl)-5-amino-4-imidazolecarboxamide + L-Glutamate (R04558, EC 4.3.2.10). Catalysed by imidazole glycerol-phosphate synthase subunit HisF: hisF (K4897_04495); imidazole glycerol-phosphate synthase subunit HisH: hisH (K4897_05600).
6. D-erythro-1-(Imidazol-4-yl)glycerol 3-phosphate <=> 3-(Imidazol-4-yl)-2-oxopropyl phosphate. D-erythro-1-(Imidazol-4-yl)glycerol 3-phosphate <=> 3-(Imidazol-4-yl)-2-oxopropyl phosphate + H2O (R03457, EC 4.2.1.19). Catalysed by imidazoleglycerol-phosphate dehydratase: hisB (K4897_05360).
7. 3-(Imidazol-4-yl)-2-oxopropyl phosphate <=> L-Histidinol phosphate. L-Histidinol phosphate + 2-Oxoglutarate <=> 3-(Imidazol-4-yl)-2-oxopropyl phosphate + L-Glutamate (R03243, EC 2.6.1.9). Catalysed by histidinol-phosphate aminotransferase: hisC (K4897_03845).
8. L-Histidinol phosphate <=> L-Histidinol. Reaction R03013. No gene is listed for this step.
9. L-Histidinol <=> L-Histidinal. L-Histidinol + NAD+ <=> L-Histidinal + NADH + H+ (R03012, EC 1.1.1.23). Catalysed by histidinol dehydrogenase: hisD (K4897_05160).
10. L-Histidinal <=> L-Histidine. L-Histidinal + H2O + NAD+ <=> L-Histidine + NADH + H+ (R01163, EC 1.1.1.23). Catalysed by histidinol dehydrogenase: hisD.

## Reaction sequence 28 (genes listed for only part of it)
1. 5-Phospho-alpha-D-ribose 1-diphosphate + L-Glutamine <=> 5-Phosphoribosylamine. 5-Phosphoribosylamine + Diphosphate + L-Glutamate <=> L-Glutamine + 5-Phospho-alpha-D-ribose 1-diphosphate + H2O (R01072, EC 2.4.2.14). Catalysed by amidophosphoribosyltransferase: purF (K4897_00055).
2. 5-Phosphoribosylamine <=> 5'-Phosphoribosylglycinamide. ATP + 5-Phosphoribosylamine + Glycine <=> ADP + Orthophosphate + 5'-Phosphoribosylglycinamide (R04144, EC 6.3.4.13). Catalysed by phosphoribosylamine---glycine ligase: purD (K4897_05250).
3. 5'-Phosphoribosylglycinamide <=> 5'-Phosphoribosyl-N-formylglycinamide. Reaction R04325 or R06974. No gene is listed for this step.
4. 5'-Phosphoribosyl-N-formylglycinamide <=> 2-(Formamido)-N1-(5'-phosphoribosyl)acetamidine. ATP + 5'-Phosphoribosyl-N-formylglycinamide + L-Glutamine + H2O <=> ADP + Orthophosphate + 2-(Formamido)-N1-(5'-phosphoribosyl)acetamidine + L-Glutamate (R04463, EC 6.3.5.3). Catalysed by phosphoribosylformylglycinamidine synthase subunit PurS: purS (K4897_08615); phosphoribosylformylglycinamidine synthase subunit PurQ / glutaminase: purQ (K4897_08620); phosphoribosylformylglycinamidine synthase subunit PurL: purL (K4897_04615).
5. 2-(Formamido)-N1-(5'-phosphoribosyl)acetamidine <=> Aminoimidazole ribotide. ATP + 2-(Formamido)-N1-(5'-phosphoribosyl)acetamidine <=> ADP + Orthophosphate + Aminoimidazole ribotide (R04208, EC 6.3.3.1). Catalysed by phosphoribosylformylglycinamidine cyclo-ligase: purM (K4897_06270).
6. Aminoimidazole ribotide <=> 5-Carboxyamino-1-(5-phospho-D-ribosyl)imidazole. Reaction R07404. No gene is listed for this step.
7. 5-Carboxyamino-1-(5-phospho-D-ribosyl)imidazole <=> 1-(5-Phospho-D-ribosyl)-5-amino-4-imidazolecarboxylate (R07405, EC 5.4.99.18). Catalysed by 5-(carboxyamino)imidazole ribonucleotide mutase: purE (K4897_04890).
8. 1-(5-Phospho-D-ribosyl)-5-amino-4-imidazolecarboxylate <=> 1-(5'-Phosphoribosyl)-5-amino-4-(N-succinocarboxamide)-imidazole. ATP + 1-(5-Phospho-D-ribosyl)-5-amino-4-imidazolecarboxylate + L-Aspartate <=> ADP + Orthophosphate + 1-(5'-Phosphoribosyl)-5-amino-4-(N-succinocarboxamide)-imidazole (R04591, EC 6.3.2.6). Catalysed by phosphoribosylaminoimidazole-succinocarboxamide synthase: K4897_08610.
9. 1-(5'-Phosphoribosyl)-5-amino-4-(N-succinocarboxamide)-imidazole <=> 1-(5'-Phosphoribosyl)-5-amino-4-imidazolecarboxamide. 1-(5'-Phosphoribosyl)-5-amino-4-(N-succinocarboxamide)-imidazole <=> Fumarate + 1-(5'-Phosphoribosyl)-5-amino-4-imidazolecarboxamide (R04559, EC 4.3.2.2). Catalysed by adenylosuccinate lyase: purB.
10. 1-(5'-Phosphoribosyl)-5-amino-4-imidazolecarboxamide <=> 1-(5'-Phosphoribosyl)-5-formamido-4-imidazolecarboxamide. Formate + ATP + 1-(5'-Phosphoribosyl)-5-amino-4-imidazolecarboxamide <=> ADP + Orthophosphate + 1-(5'-Phosphoribosyl)-5-formamido-4-imidazolecarboxamide (R06975, EC 6.3.4.23). Catalysed by 5-formaminoimidazole-4-carboxamide-1-(beta)-D-ribofuranosyl 5'-monophosphate synthetase: K4897_03040.
11. 1-(5'-Phosphoribosyl)-5-formamido-4-imidazolecarboxamide <=> IMP. IMP + H2O <=> 1-(5'-Phosphoribosyl)-5-formamido-4-imidazolecarboxamide (R01127, EC 3.5.4.10). Catalysed by IMP cyclohydrolase: K4897_06595.

## Reaction sequence 29 (genes listed for only part of it)
1. Oxaloacetate <=> Phosphoenolpyruvate. Reaction R00431 or R00726 or R00341. No gene is listed for this step.
2. Phosphoenolpyruvate <=> 2-Phospho-D-glycerate. 2-Phospho-D-glycerate <=> Phosphoenolpyruvate + H2O (R00658, EC 4.2.1.11). Catalysed by enolase 1/2/3: eno (K4897_08000).
3. 2-Phospho-D-glycerate <=> 3-Phospho-D-glycerate (R01518, EC 5.4.2.12). Catalysed by 2,3-bisphosphoglycerate-independent phosphoglycerate mutase: K4897_01215, K4897_03865.
4. 3-Phospho-D-glycerate <=> 3-Phospho-D-glyceroyl phosphate. ATP + 3-Phospho-D-glycerate <=> ADP + 3-Phospho-D-glyceroyl phosphate (R01512, EC 2.7.2.3). Catalysed by phosphoglycerate kinase: K4897_06885.
5. 3-Phospho-D-glyceroyl phosphate <=> D-Glyceraldehyde 3-phosphate. D-Glyceraldehyde 3-phosphate + Orthophosphate + NAD+ <=> 3-Phospho-D-glyceroyl phosphate + NADH + H+ (R01061, EC 1.2.1.59). Catalysed by glyceraldehyde-3-phosphate dehydrogenase (NAD(P)+) (phosphorylating): K4897_06665. Alternatively: D-Glyceraldehyde 3-phosphate + Orthophosphate + NADP+ <=> 3-Phospho-D-glyceroyl phosphate + NADPH + H+ (R01063, EC 1.2.1.59). Catalysed by glyceraldehyde-3-phosphate dehydrogenase (NAD(P)+) (phosphorylating): K4897_06665.
6. D-Glyceraldehyde 3-phosphate <=> Glycerone phosphate (R01015, EC 5.3.1.1). Catalysed by triosephosphate isomerase (TIM): tpiA (K4897_06880).
7. Glycerone phosphate + D-Glyceraldehyde 3-phosphate <=> D-Fructose 1,6-bisphosphate. D-Fructose 1,6-bisphosphate <=> Glycerone phosphate + D-Glyceraldehyde 3-phosphate (R01068, EC 4.1.2.13). Catalysed by fructose 1,6-bisphosphate aldolase/phosphatase: K4897_03640; fructose-bisphosphate aldolase / 2-amino-3,7-dideoxy-D-threo-hept-6-ulosonate synthase: K4897_00700.
8. D-Fructose 1,6-bisphosphate <=> D-Fructose 6-phosphate. D-Fructose 1,6-bisphosphate + H2O <=> D-Fructose 6-phosphate + Orthophosphate (R00762, EC 3.1.3.11). Catalysed by fructose 1,6-bisphosphate aldolase/phosphatase: K4897_03640.

## Reaction sequence 30 (genes listed for only part of it)
1. Uroporphyrinogen III <=> Precorrin 2. Reaction R03194 (cobA), as in step 1 of reaction sequence 3.
2. Precorrin 2 <=> Precorrin 3A. S-Adenosyl-L-methionine + Precorrin 2 <=> S-Adenosyl-L-homocysteine + Precorrin 3A + H+ (R03948, EC 2.1.1.130). Catalysed by precorrin-2/cobalt-factor-2 C20-methyltransferase: cobI.
3. Precorrin 3A <=> Precorrin 3B. Reaction R05217. No gene is listed for this step.
4. Precorrin 3B <=> Precorrin 4. S-Adenosyl-L-methionine + Precorrin 3B <=> S-Adenosyl-L-homocysteine + Precorrin 4 (R05180, EC 2.1.1.131). Catalysed by precorrin-3B C17-methyltransferase / cobalt-factor III methyltransferase: cobJ.
5. Precorrin 4 <=> Precorrin 5. S-Adenosyl-L-methionine + Precorrin 4 <=> S-Adenosyl-L-homocysteine + Precorrin 5 (R05181, EC 2.1.1.133). Catalysed by precorrin-4/cobalt-precorrin-4 C11-methyltransferase: cobM.
6. Precorrin 5 <=> Precorrin 6X. Reaction R05219. No gene is listed for this step.
7. Precorrin 6X <=> Precorrin 6Y. Precorrin 6Y + NADP+ <=> Precorrin 6X + NADPH + H+ (R05150, EC 1.3.1.54). Catalysed by precorrin-6A/cobalt-precorrin-6A reductase: cobK.
8. Precorrin 6Y <=> Precorrin 8X. Reaction R05149. No gene is listed for this step.
9. Precorrin 8X <=> Hydrogenobyrinate (R05177, EC 5.4.99.61). Catalysed by precorrin-8X/cobalt-precorrin-8 methylmutase: K4897_05205.
10. Hydrogenobyrinate <=> Hydrogenobyrinate a,c diamide. Hydrogenobyrinate + 2 L-Glutamine + 2 ATP + 2 H2O <=> Hydrogenobyrinate a,c diamide + 2 Orthophosphate + 2 L-Glutamate + 2 ADP (R05224, EC 6.3.5.9). Catalysed by cobyrinic acid a,c-diamide synthase: cfbB.
11. Hydrogenobyrinate a,c diamide <=> Cob(II)yrinate a,c diamide. Hydrogenobyrinate a,c diamide + Cobalt ion + ATP + H2O <=> Cob(II)yrinate a,c diamide + Orthophosphate + ADP + H+ (R05227, EC 6.6.1.2). Catalysed by cobaltochelatase CobN: K4897_00105, K4897_05845.

## Reaction sequence 31 (genes listed for only part of it)
1. L-Aspartate <=> 4-Phospho-L-aspartate. Reaction R00480 (K4897_07335), as in step 1 of reaction sequence 5.
2. 4-Phospho-L-aspartate <=> L-Aspartate 4-semialdehyde. Reaction R02291 (asd), as in step 2 of reaction sequence 5.
3. L-Aspartate 4-semialdehyde <=> L-Homoserine. L-Homoserine + NAD+ <=> L-Aspartate 4-semialdehyde + NADH + H+ (R01773, EC 1.1.1.3). Catalysed by homoserine dehydrogenase: K4897_01220. Alternatively: L-Homoserine + NADP+ <=> L-Aspartate 4-semialdehyde + NADPH + H+ (R01775, EC 1.1.1.3). Catalysed by homoserine dehydrogenase: K4897_01220.
4. L-Homoserine <=> O-Succinyl-L-homoserine. Succinyl-CoA + L-Homoserine <=> CoA + O-Succinyl-L-homoserine (R01777, EC 2.3.1.46). Catalysed by homoserine O-acetyltransferase/O-succinyltransferase: K4897_01325, K4897_02990.
5. O-Succinyl-L-homoserine <=> L-Cystathionine. Reaction R03260. No gene is listed for this step.
6. From the product of step 3: L-Homoserine <=> O-Phospho-L-homoserine. Reaction R01771. No gene is listed for this step.
7. O-Phospho-L-homoserine <=> L-Cystathionine. Reaction R13363. No gene is listed for this step.
8. L-Cystathionine <=> L-Homocysteine. L-Cystathionine + H2O <=> L-Homocysteine + Ammonia + Pyruvate (R01286, EC 4.4.1.13). Catalysed by cysteine-S-conjugate beta-lyase: K4897_00625.
9. L-Homocysteine <=> L-Methionine. 5-Methyltetrahydropteroyltri-L-glutamate + L-Homocysteine <=> Tetrahydropteroyltri-L-glutamate + L-Methionine (R04405, EC 2.1.1.14). Catalysed by 5-methyltetrahydropteroyltriglutamate--homocysteine methyltransferase: K4897_00930.

## Reaction sequence 32 (genes listed for only part of it)
1. L-Glutamate <=> L-Glutamyl-tRNA(Glu). tRNA(Glu) + L-Glutamate + ATP <=> L-Glutamyl-tRNA(Glu) + Diphosphate + AMP (R05578, EC 6.1.1.17). Catalysed by glutamyl-tRNA synthetase: K4897_08085.
2. L-Glutamyl-tRNA(Glu) <=> (S)-4-Amino-5-oxopentanoate. L-Glutamyl-tRNA(Glu) + NADPH + H+ <=> (S)-4-Amino-5-oxopentanoate + tRNA(Glu) + NADP+ (R04109, EC 1.2.1.70). Catalysed by glutamyl-tRNA reductase: hemA (K4897_06640).
3. (S)-4-Amino-5-oxopentanoate <=> 5-Aminolevulinate. 5-Aminolevulinate <=> (S)-4-Amino-5-oxopentanoate (R02272, EC 5.4.3.8). Catalysed by glutamate-1-semialdehyde 2,1-aminomutase: hemL (K4897_05210).
4. 5-Aminolevulinate <=> Porphobilinogen. 2 5-Aminolevulinate <=> Porphobilinogen + 2 H2O (R00036, EC 4.2.1.24). Catalysed by porphobilinogen synthase: hemB (K4897_08230).
5. Porphobilinogen <=> Hydroxymethylbilane. 4 Porphobilinogen + H2O <=> Hydroxymethylbilane + 4 Ammonia (R00084, EC 2.5.1.61). Catalysed by hydroxymethylbilane synthase: hemC (K4897_07090).
6. Hydroxymethylbilane <=> Uroporphyrinogen III. Hydroxymethylbilane <=> Uroporphyrinogen III + H2O (R03165, EC 4.2.1.75). Catalysed by uroporphyrinogen-III synthase: K4897_08370.
7. Uroporphyrinogen III <=> Coproporphyrinogen III. Reaction R03197. No gene is listed for this step.
8. Coproporphyrinogen III <=> Protoporphyrinogen IX. Reaction R03220 or R06895. No gene is listed for this step.
9. Protoporphyrinogen IX <=> Protoporphyrin. Protoporphyrinogen IX + 3 Quinone <=> Protoporphyrin + 3 Hydroquinone (R09489, EC 1.3.5.3). Catalysed by menaquinone-dependent protoporphyrinogen oxidase: K4897_05025.
10. Protoporphyrin <=> Heme. Reaction R00310. No gene is listed for this step.

## Reaction sequence 33 (genes listed for only part of it)
1. 3-Methyl-2-oxobutanoic acid <=> 2-Dehydropantoate. Reaction R01226. No gene is listed for this step.
2. 2-Dehydropantoate <=> (R)-Pantoate. (R)-Pantoate + NADP+ <=> 2-Dehydropantoate + NADPH + H+ (R02472, EC 1.1.1.169). Catalysed by 2-dehydropantoate 2-reductase: K4897_00565.
3. (R)-Pantoate <=> (R)-4-Phosphopantoate. ATP + (R)-Pantoate <=> ADP + (R)-4-Phosphopantoate (R09378, EC 2.7.1.169). Catalysed by pantoate kinase: K4897_00720.
4. (R)-4-Phosphopantoate <=> D-4'-Phosphopantothenate. ATP + (R)-4-Phosphopantoate + beta-Alanine <=> AMP + Diphosphate + D-4'-Phosphopantothenate (R09379, EC 6.3.2.36). Catalysed by 4-phosphopantoate---beta-alanine ligase: K4897_01150.
5. D-4'-Phosphopantothenate <=> (R)-4'-Phosphopantothenoyl-L-cysteine. CTP + D-4'-Phosphopantothenate + L-Cysteine <=> CMP + Diphosphate + (R)-4'-Phosphopantothenoyl-L-cysteine (R04231, EC 6.3.2.5). Catalysed by phosphopantothenoylcysteine decarboxylase / phosphopantothenate---cysteine ligase: K4897_06225.
6. (R)-4'-Phosphopantothenoyl-L-cysteine <=> Pantetheine 4'-phosphate. (R)-4'-Phosphopantothenoyl-L-cysteine <=> Pantetheine 4'-phosphate + CO2 (R03269, EC 4.1.1.36). Catalysed by phosphopantothenoylcysteine decarboxylase / phosphopantothenate---cysteine ligase: K4897_06225.
7. Pantetheine 4'-phosphate <=> Dephospho-CoA. ATP + Pantetheine 4'-phosphate <=> Diphosphate + Dephospho-CoA (R03035, EC 2.7.7.3). Catalysed by pantetheine-phosphate adenylyltransferase: K4897_07585.
8. Dephospho-CoA <=> CoA. GTP + Dephospho-CoA <=> GDP + CoA (R12608, EC 2.7.1.237). Catalysed by GTP-dependent dephospho-CoA kinase: K4897_01435.

## Reaction sequence 34
1. L-Aspartate <=> Iminoaspartate. L-Aspartate + NAD+ <=> Iminoaspartate + NADH + H+ (R07410, EC 1.4.1.21). Catalysed by aspartate dehydrogenase: K4897_02835. Alternatively: L-Aspartate + NADP+ <=> Iminoaspartate + NADPH + H+ (R07407, EC 1.4.1.21). Catalysed by aspartate dehydrogenase: K4897_02835.
2. Iminoaspartate <=> Quinolinate. Quinolinate + 2 H2O + Orthophosphate <=> Iminoaspartate + Glycerone phosphate (R04292, EC 2.5.1.72). Catalysed by quinolinate synthase: nadA (K4897_02980).
3. Quinolinate <=> Nicotinate D-ribonucleotide. Nicotinate D-ribonucleotide + Diphosphate + CO2 <=> Quinolinate + 5-Phospho-alpha-D-ribose 1-diphosphate (R03348, EC 2.4.2.19). Catalysed by nicotinate-nucleotide pyrophosphorylase (carboxylating): nadC (K4897_02965).
4. Nicotinate D-ribonucleotide <=> Deamino-NAD+. ATP + Nicotinate D-ribonucleotide <=> Diphosphate + Deamino-NAD+ (R03005, EC 2.7.7.1). Catalysed by nicotinamide-nucleotide adenylyltransferase: K4897_01090.
5. Deamino-NAD+ <=> NAD+. ATP + Deamino-NAD+ + Ammonia <=> AMP + Diphosphate + NAD+ (R00189, EC 6.3.1.5). Catalysed by NAD+ synthase: K4897_05540.

## Reaction sequence 35 (genes listed for only part of it)
1. Acetyl-CoA <=> Pyruvate. Reaction R01196 (porA, K4897_03370, K4897_03360, K4897_03355, K4897_06840, K4897_06845), as in the alternative to steps 1-3 of reaction sequence 21.
2. Pyruvate <=> Oxaloacetate. ATP + Pyruvate + HCO3- <=> ADP + Orthophosphate + Oxaloacetate (R00344, EC 6.4.1.1). Catalysed by pyruvate carboxylase subunit A: K4897_07685; pyruvate carboxylase subunit B: oadA (K4897_06780).
3. Oxaloacetate <=> (S)-Malate. Reaction R00342. No gene is listed for this step.
4. (S)-Malate <=> Fumarate. (S)-Malate <=> Fumarate + H2O (R01082, EC 4.2.1.2). Catalysed by fumarate hydratase subunit alpha: K4897_02755, K4897_03385; fumarate hydratase subunit beta: K4897_06830, K4897_07665.
5. Fumarate <=> Succinate. Fumarate + Coenzyme M + Coenzyme B <=> Succinate + Coenzyme M 7-mercaptoheptanoylthreonine-phosphate heterodisulfide (R10660, EC 1.3.4.1). Catalysed by fumarate reductase (CoM/CoB) subunit A: K4897_05045; fumarate reductase (CoM/CoB) subunit B: K4897_02485.
6. Succinate <=> Succinyl-CoA. ATP + Succinate + CoA <=> ADP + Orthophosphate + Succinyl-CoA (R00405, EC 6.2.1.5). Catalysed by succinyl-CoA synthetase alpha subunit: sucD (K4897_01600); succinyl-CoA synthetase beta subunit: sucC (K4897_06855).
7. Succinyl-CoA <=> 2-Oxoglutarate. 2 Reduced ferredoxin + Succinyl-CoA + CO2 + 2 H+ <=> 2 Oxidized ferredoxin + 2-Oxoglutarate + CoA (R01197, EC 1.2.7.11, 1.2.7.3). Catalysed by 2-oxoglutarate/2-oxoacid ferredoxin oxidoreductase subunit alpha: K4897_06840; 2-oxoglutarate/2-oxoacid ferredoxin oxidoreductase subunit beta: K4897_06845; 2-oxoglutarate ferredoxin oxidoreductase subunit delta: K4897_06835; 2-oxoglutarate ferredoxin oxidoreductase subunit gamma: K4897_06850.

## Reaction sequence 36 (genes listed for only part of it)
1. Phosphoenolpyruvate + D-Erythrose 4-phosphate <=> 2-Dehydro-3-deoxy-D-arabino-heptonate 7-phosphate. Reaction R01826. No gene is listed for this step.
2. 2-Dehydro-3-deoxy-D-arabino-heptonate 7-phosphate <=> 3-Dehydroquinate. Reaction R03083. No gene is listed for this step.
3. 3-Dehydroquinate <=> 3-Dehydroshikimate. 3-Dehydroquinate <=> 3-Dehydroshikimate + H2O (R03084, EC 4.2.1.10). Catalysed by 3-dehydroquinate dehydratase I: aroD (K4897_01620).
4. 3-Dehydroshikimate <=> Shikimate. Shikimate + NADP+ <=> 3-Dehydroshikimate + NADPH + H+ (R02413, EC 1.1.1.25). Catalysed by shikimate dehydrogenase: aroE (K4897_05495).
5. Shikimate <=> Shikimate 3-phosphate. ATP + Shikimate <=> ADP + Shikimate 3-phosphate (R02412, EC 2.7.1.71). Catalysed by shikimate kinase: K4897_07320.
6. Shikimate 3-phosphate <=> 5-O-(1-Carboxyvinyl)-3-phosphoshikimate. Phosphoenolpyruvate + Shikimate 3-phosphate <=> Orthophosphate + 5-O-(1-Carboxyvinyl)-3-phosphoshikimate (R03460, EC 2.5.1.19). Catalysed by 3-phosphoshikimate 1-carboxyvinyltransferase: aroA (K4897_01860).
7. 5-O-(1-Carboxyvinyl)-3-phosphoshikimate <=> Chorismate. 5-O-(1-Carboxyvinyl)-3-phosphoshikimate <=> Chorismate + Orthophosphate (R01714, EC 4.2.3.5). Catalysed by chorismate synthase: aroC (K4897_08220).

## Reaction sequence 37 (genes listed for only part of it)
1. Chorismate <=> Anthranilate. Chorismate + Ammonia <=> Anthranilate + Pyruvate + H2O (R00985, EC 4.1.3.27). Catalysed by anthranilate synthase component I: trpE (K4897_05685); anthranilate synthase component II: K4897_05690. Alternatively: Chorismate + L-Glutamine <=> Anthranilate + Pyruvate + L-Glutamate (R00986, EC 4.1.3.27). Catalysed by anthranilate synthase component I: trpE; anthranilate synthase component II: K4897_05690.
2. Anthranilate <=> N-(5-Phospho-D-ribosyl)anthranilate. N-(5-Phospho-D-ribosyl)anthranilate + Diphosphate <=> Anthranilate + 5-Phospho-alpha-D-ribose 1-diphosphate (R01073, EC 2.4.2.18). Catalysed by anthranilate phosphoribosyltransferase: trpD (K4897_05695).
3. N-(5-Phospho-D-ribosyl)anthranilate <=> 1-(2-Carboxyphenylamino)-1-deoxy-D-ribulose 5-phosphate. Reaction R03509. No gene is listed for this step.
4. 1-(2-Carboxyphenylamino)-1-deoxy-D-ribulose 5-phosphate <=> Indoleglycerol phosphate. 1-(2-Carboxyphenylamino)-1-deoxy-D-ribulose 5-phosphate <=> Indoleglycerol phosphate + CO2 + H2O (R03508, EC 4.1.1.48). Catalysed by indole-3-glycerol phosphate synthase: trpC (K4897_05700).
5. Indoleglycerol phosphate <=> L-Tryptophan. L-Serine + Indoleglycerol phosphate <=> L-Tryptophan + D-Glyceraldehyde 3-phosphate + H2O (R02722, EC 4.2.1.20). Catalysed by tryptophan synthase alpha chain: trpA (K4897_05710); tryptophan synthase beta chain: trpB (K4897_05705); tryptophan synthase beta chain: K4897_05130.

## Reaction sequence 38 (genes listed for only part of it)
1. Sulfur-carrier protein <=> Adenylyl-[sulfur-carrier protein]. Reaction R07459. No gene is listed for this step.
2. Adenylyl-[sulfur-carrier protein] <=> Thiocarboxy-[sulfur-carrier protein]. [Enzyme]-S-sulfanylcysteine + Adenylyl-[sulfur-carrier protein] + Reduced acceptor <=> AMP + Thiocarboxy-[sulfur-carrier protein] + [Enzyme]-cysteine + Acceptor (R07461, EC 2.8.1.4). Catalysed by tRNA uracil 4-sulfurtransferase: thiI (K4897_03650).

Name of this pathway: Metabolic pathways - Methanobrevibacter sp. TLL-48-HuF1
KEGG pathway metv01100
